capricolum_protein (tomstoten/bionetwork_project): Glycolysis / Gluconeogenesis
Organism: an organism or community that the file does not name
23 reactions and 29 genes.
The model file names no subsystems; reactions are grouped by the subsystem or pathway that their identifiers have in BiGG, VMH, KEGG or MetaCyc, so a group may be only a fragment of its pathway.
Identifiers like mcp:MCAP_0427 are KEGG genes, often of other species, which seem to stand in for this genome's matching genes.

reaction | equation | compartment | EC | gene rule | PMID
rxn31329_c: Enzyme N6-(Dihydrolipoyl)Lysine:Nad+ Oxidoreductase; Dihydrolipoyl Dehydrogenase | Dihydrolipoamide-E + NAD ⇌ Enzyme N6-(lipoyl)lysine + NADH + H+ | cytosol | 1.8.1.4 | mcp:MCAP_0427 or mcp:MCAP_0228 | -
rxn15363_c: Protein-N(pai)-phosphohistidine:sugar N(pai)-phosphotransferase | ALPHA-D-GLUCOSE + Protein N-pros-phosphohistidine ⇌ Protein histidine + 6-O-phosphonato-alpha-D-glucopyranose | cytosol | 2.7.1.69 | mcp:MCAP_0844 or mlc:MSB_A0829 or mcp:MCAP_0234 or mcp:MCAP_0094 or mcp:MCAP_0783 or mcap:MCCPF38_00918 | -
rxn06678_c: Protein-N(pai)-phosphohistidine:sugar N(pai)-phosphotransferase | Salicin + Protein N-pros-phosphohistidine ⇌ Salicin-6P + Protein histidine | cytosol | 2.7.1.69 | mcp:MCAP_0234 | -
rxn06860_c: Protein-N(pai)-phosphohistidine:sugar N(pai)-phosphotransferase | Ursin + Protein N-pros-phosphohistidine ⇌ Arbutin-6P + Protein histidine | cytosol | 2.7.1.69 | mcp:MCAP_0234 | -
rxn38399_c: RXN-6182 | 6-O-phosphonato-alpha-D-glucopyranose ⇌ 6-O-phosphonato-beta-D-fructofuranose | cytosol | 5.3.1.9 | mcp:MCAP_0465 | -
rxn38004_c: 6-phosphofructokinase | ATP + 6-O-phosphonato-beta-D-fructofuranose ⇌ ADP + H+ + 1,6-di-O-phosphonato-beta-D-fructofuranose | cytosol | 2.7.1.11 | mcp:MCAP_0220 | -
rxn38097_c: 1,6-Diphosphofructose aldolase | 1,6-di-O-phosphonato-beta-D-fructofuranose ⇌ Glycerone-phosphate + Glyceraldehyde3-phosphate | cytosol | 4.1.2.13 | scj:SCANT_v1c09820 or mcp:MCAP_0136 | -
rxn33035_c: Triosephosphate Isomerase | Glyceraldehyde3-phosphate ⇌ Glycerone-phosphate | cytosol | 5.3.1.1 | mcp:MCAP_0750 | -
rxn00779_c: D-glyceraldehyde 3-phosphate:NADP+ oxidoreductase | H2O + NADP + Glyceraldehyde3-phosphate ⇌ NADPH + 2 H+ + 3-Phosphoglycerate | cytosol | 1.2.1.9 | mcp:MCAP_0461 | -
rxn38257_c: 3-PGK | 3-Phosphoglycerate + ATP ⇌ 1,3-Bisphospho-D-glycerate + ADP | cytosol | 2.7.2.3 | mcp:MCAP_0631 | -
rxn38113_c: 3-phosphoglyceraldehyde dehydrogenase | NAD + Phosphate + Glyceraldehyde3-phosphate ⇌ NADH + H+ + 1,3-Bisphospho-D-glycerate | cytosol | 1.2.1.12, 1.2.1.59 | mcp:MCAP_0632 | -
rxn35234_c: 2-Phospho-D-glycerate 2,3-phosphomutase | 3-Phosphoglycerate ⇌ 2-Phospho-D-glycerate | cytosol | 5.4.2.1, 5.4.2.11, 5.4.2.12 | mcp:MCAP_0752 | -
rxn37953_c: 14-3-2-protein | 2-Phospho-D-glycerate ⇌ H2O + Phosphoenolpyruvate | cytosol | 4.2.1.11 | mcp:MCAP_0213 | -
rxn35242_c: ATP:pyruvate 2-O-phosphotransferase | ADP + Phosphoenolpyruvate + H+ ⇌ ATP + Pyruvate | cytosol | 2.7.1.40 | mcp:MCAP_0221 | -
rxn31361_c: pyruvate dehydrogenase E1 component alpha subunit | Pyruvate + TPP + H+ → CO2 + 2-Hydroxyethyl-ThPP | cytosol | 1.2.4.1, 2.2.1.6, 4.1.1.1 | mcp:MCAP_0226 or mcp:MCAP_0225 | -
rxn34254_c: 2-(alpha-Hydroxyethyl)thiamine diphosphate:lipoamide | Lipoamide + 2-Hydroxyethyl-ThPP ⇌ TPP + S-Acetyldihydrolipoamide | cytosol | 1.2.4.1 | mcp:MCAP_0226 or mcp:MCAP_0225 | -
rxn38077_c: DIHYDLIPACETRANS-RXN | Acetyl-CoA + Dihydrolipoamide ⇌ CoA + S-Acetyldihydrolipoamide | cytosol | 2.3.1.12 | mcp:MCAP_0227 | -
rxn34240_c: (S)-Lactate:NAD+ oxidoreductase | L-Lactate + NAD ⇌ NADH + Pyruvate + H+ | cytosol | 1.1.1.27 | mcp:MCAP_0439 | -
rxn38359_c: ATP:alpha-D-glucose 6-phosphotransferase | ATP + ALPHA-D-GLUCOSE ⇌ ADP + H+ + 6-O-phosphonato-alpha-D-glucopyranose | cytosol | 2.7.1.1, 2.7.1.2 | myl:C3E77_01360 or mcar:MCCPILRI181_00110 or mlc:MSB_A0137 or roc:HF520_01695 | -
rxn33404_c: Glucokinase | beta-D-Glucose + ATP ⇌ ADP + H+ + beta-D-Glucose 6-phosphate | cytosol | 2.7.1.1, 2.7.1.2 | myl:C3E77_01360 or mcar:MCCPILRI181_00110 or mlc:MSB_A0137 or roc:HF520_01695 | -
rxn34220_c: Glucose-6-Phosphate Isomerase | D-glucose-6-phosphate ⇌ beta-D-Glucose 6-phosphate | cytosol | 5.1.3.15, 5.3.1.9 | mcp:MCAP_0465 | -
rxn33486_c: Glucose-6-Phosphate Isomerase | beta-D-Glucose 6-phosphate ⇌ D-fructose-6-phosphate | cytosol | 5.3.1.9 | mcp:MCAP_0465 | -
rxn33867_c: Phosphoglucomutase | Glucose-1-phosphate ⇌ D-glucose-6-phosphate | cytosol | 5.4.2.2, 5.4.2.5 | mcp:MCAP_0756 or stur:STURON_00823 | -

Genes: mcp:MCAP_0226, mcp:MCAP_0225, mcp:MCAP_0427, mcp:MCAP_0228, scj:SCANT_v1c09820, mcp:MCAP_0136, mcp:MCAP_0465, mcp:MCAP_0844, mlc:MSB_A0829, mcp:MCAP_0234, mcp:MCAP_0094, mcp:MCAP_0783, mcap:MCCPF38_00918, myl:C3E77_01360, mcar:MCCPILRI181_00110, mlc:MSB_A0137, roc:HF520_01695, mcp:MCAP_0631, mcp:MCAP_0461, mcp:MCAP_0221, mcp:MCAP_0227, mcp:MCAP_0439, mcp:MCAP_0756, stur:STURON_00823, mcp:MCAP_0750, mcp:MCAP_0632, mcp:MCAP_0220, mcp:MCAP_0752, mcp:MCAP_0213